Pantothenate and CoA biosynthesis in Homo sapiens
Subsystem of blankName (saracardoso/Metabolic_Models), a genome-scale metabolic model of Homo sapiens. It holds 19 reactions and 15 genes.

1. MAR04715, EC 2.7.1.33, 2.7.1.34
   ATP + pantetheine → ADP + H+ + phosphopantetheine  (mitochondria)
   Genes: PANK3 or PANK2 or PANK1 or PANK4
   Evidence: PMID 13163064, 15105273, 15659606 Closed in the default model.

2. MAR04734, EC 2.7.7.3
   ATP + H+ + phosphopantetheine → dephospho-CoA + PPi  (mitochondria)
   Genes: COASY
   Evidence: PMID 11923312, 11994049, 13163064, 15893380

3. MAR04058, EC 2.7.1.24
   ATP + dephospho-CoA → ADP + CoA + H+  (mitochondria)
   Genes: COASY
   Evidence: PMID 11923312, 11994049, 13163064, 15893380

4. MAR04731, EC 2.7.1.33
   (R)-4-phosphopantothenoyl-cysteine + ADP + H+ ⇌ ATP + N-pantothenoylcysteine  (mitochondria)
   Genes: PANK3 or PANK2 or PANK1 or PANK4
   Evidence: PMID 10625688, 13630913, 15105273, 15659606, 16040613

5. MAR04733, EC 4.1.1.36
   (R)-4-phosphopantothenoyl-cysteine + H+ → CO2 + phosphopantetheine  (mitochondria)
   Genes: PPCDC
   Evidence: PMID 11923312, 13630913, 15893380, 4459135, 6061681

6. MAR07731, EC 3.1.3.2
   CoA + H2O → dephospho-CoA + Pi  (lysosome)
   Genes: ACP2

7. MAR03871, EC 2.7.1.24
   ATP + dephospho-CoA → ADP + CoA + H+  (cytosol)
   Genes: COASY
   Evidence: PMID 11923312, 11994049, 13163064, 15893380

8. MAR04498, EC 3.1.4.14
   [ACP] + H2O → apo-[ACP] + H+ + phosphopantetheine  (cytosol)
   Evidence: PMID 220505, 5671058

9. MAR04500, EC 2.7.8.-
   apo-[ACP] + CoA → [ACP] + H+ + PAP  (cytosol)
   Genes: AASDHPPT
   Evidence: PMID 12815048, 4561013

10. MAR04727, EC 2.7.7.3
   ATP + H+ + phosphopantetheine ⇌ dephospho-CoA + PPi  (cytosol)
   Genes: COASY
   Evidence: PMID 11923312, 11994049, 13163064, 15893380

11. MAR04732, EC 3.6.1.9
   dephospho-CoA + H2O → AMP + 2 H+ + phosphopantetheine  (cytosol)
   Genes: ENPP3 or ENPP1
   Evidence: PMID 11579996, 11946484 Closed in the default model.

12. MAR08792
   H2O + phosphopantetheine → pantetheine + Pi  (cytosol) Closed in the default model.

13. MAR04714, EC 2.7.1.33, 2.7.1.34
   ATP + pantetheine → ADP + H+ + phosphopantetheine  (cytosol)
   Genes: PANK3 or PANK2 or PANK1 or PANK4
   Evidence: PMID 13163064, 15105273, 15659606 Closed in the default model.

14. MAR04717, EC 3.5.1.92
   H2O + pantetheine ⇌ cysteamine + pantothenate  (cytosol)
   Genes: VNN1 or VNN2
   Evidence: PMID 13163064

15. MAR04718, EC 2.7.1.33
   ATP + pantothenate → ADP + D-4-phosphopantothenate + H+  (cytosol)
   Genes: PANK3 or PANK2 or PANK1 or PANK4
   Evidence: PMID 10625688, 11923312, 13630913, 15105273, 15659606, 15893380, 16040613, 17242360, 2995137, 2999132, 4337331, 7084227

16. MAR04723, EC 6.3.2.5
   CTP + cysteine + D-4-phosphopantothenate → (R)-4-phosphopantothenoyl-cysteine + CMP + H+ + PPi  (cytosol)
   Genes: PPCS
   Evidence: PMID 11923312, 12906824, 15893380

17. MAR04725, EC 4.1.1.36
   (R)-4-phosphopantothenoyl-cysteine + H+ → CO2 + phosphopantetheine  (cytosol)
   Genes: PPCDC
   Evidence: PMID 11923312, 13630913, 15893380, 4459135, 6061681

18. MAR04730, EC 2.7.1.33
   (R)-4-phosphopantothenoyl-cysteine + ADP + H+ ⇌ ATP + N-pantothenoylcysteine  (cytosol)
   Genes: PANK3 or PANK2 or PANK1 or PANK4
   Evidence: PMID 10625688, 13630913, 15105273, 15659606, 16040613

19. MAR04716, EC 4.1.1.30
   H+ + N-pantothenoylcysteine → CO2 + pantetheine  (cytosol)
   Genes: GCDH or SYCE2
   Evidence: PMID 13163064